One subsystem of model (KeitaS/drug), a genome-scale metabolic model of Escherichia coli str. K-12 substr. MG1655: 14 reactions and 22 genes.

1. fumarate reductase, EC 1.3.99.1
   Fumarate + 2-Demethylmenaquinol 8 => 2-Demethylmenaquinone 8 + Succinate  (cytoplasm)
   Genes: frdD and frdC and frdB and frdA

2. succinyl-CoA synthetase (ADP-forming), EC 6.2.1.5
   CoA + Succinate + ATP <=> Phosphate + Succinyl-CoA + ADP  (cytoplasm)
   Genes: sucC and sucD

3. fumarase, EC 4.2.1.2
   Fumarate + H2O <=> L-Malate  (cytoplasm)
   Genes: fumA or fumB or fumC

4. malate dehydrogenase, EC 1.1.1.299, 1.1.1.37
   L-Malate + NAD+ <=> Oxaloacetate + NADH + H+  (cytoplasm)
   Genes: mdh

5. citrate synthase, EC 2.3.3.1, 2.3.3.16, 2.3.3.3
   Acetyl-CoA + H2O + Oxaloacetate => Citrate + CoA + H+  (cytoplasm)
   Genes: gltA

6. aconitase (half-reaction A, Citrate hydro-lyase), EC 4.2.1.3
   Citrate <=> cis-Aconitate + H2O  (cytoplasm)
   Genes: acnB or acnA

7. aconitase (half-reaction B, Isocitrate hydro-lyase), EC 4.2.1.3
   cis-Aconitate + H2O <=> Isocitrate  (cytoplasm)
   Genes: acnB or acnA

8. isocitrate dehydrogenase (NADP), EC 1.1.1.42
   Isocitrate + NADP+ <=> 2-Oxoglutarate + NADPH + CO2  (cytoplasm)
   Genes: icd

9. 2-Oxogluterate dehydrogenase, EC 1.2.1.52, 1.2.4.2, 1.8.1.4
   2-Oxoglutarate + NAD+ + CoA => Succinyl-CoA + NADH + CO2  (cytoplasm)
   Genes: lpd and sucA and sucB

10. Citrate lyase, EC 4.1.3.6
   Citrate => Oxaloacetate + Acetate  (cytoplasm)
   Genes: (citF and citE and citD) and citX

11. malate oxidase, EC 1.1.5.4
   L-Malate + O2 <=> Oxaloacetate + Hydrogen peroxide  (cytoplasm)

12. Malate dehydrogenase (ubiquinone 8 as acceptor)
   L-Malate + Ubiquinone-8 => Ubiquinol-8 + Oxaloacetate  (cytoplasm)
   Genes: mqo

13. Malate dehydrogenase (menaquinone 8 as acceptor)
   L-Malate + Menaquinone 8 => Menaquinol 8 + Oxaloacetate  (cytoplasm)
   Genes: mqo

14. fumarate reductase
   Menaquinol 8 + Fumarate => Succinate + Menaquinone 8  (cytoplasm)
   Genes: frdD and frdC and frdB and frdA

Subsystem: Citric Acid Cycle